YL44 (AGStecher/OMM12-Resource): ectoine biosynthesis
Organism: Akkermansia muciniphila
3 reactions and 3 genes.

- ATP + L-Aspartate ⇌ ADP + 4-Phospho-L-aspartate in the cytosol. ATP:L-aspartate 4-phosphotransferase (EC 2.7.2.4), encoded by QQR34045_1.
- Phosphate + NADP + L-Aspartate4-semialdehyde ⇌ H+ + NADPH + 4-Phospho-L-aspartate in the cytosol. L-Aspartate-4-semialdehyde:NADP+ oxidoreductase (phosphorylating) (EC 1.2.1.11), encoded by QQR33411_1.
- L-Glutamate + L-Aspartate4-semialdehyde ⇌ 2-Oxoglutarate + L-2,4-Diaminobutyrate in the cytosol. L-2,4-diaminobutyrate:2-oxoglutarate 4-aminotransferase (EC 2.6.1.76), encoded by QQR32626_1.

Genes: QQR34045_1, QQR33411_1, QQR32626_1